Folate Metabolism in an organism or community that the file does not name
Subsystem of iCBI665 (TrinhLab/ctherm-gem), a genome-scale metabolic model of an organism or community that the file does not name. It holds 7 reactions and 7 genes.
The model file names no subsystems; reactions are grouped by the subsystem or pathway that their identifiers have in BiGG, VMH, KEGG or MetaCyc, so a group may be only a fragment of its pathway.

1. Tetrahydrofolate L glutamate gamma ligase ADP forming, EC 6.3.2.17
   ATP + L Glutamate + Tetrahydrofolate => ADP + H plus + Phosphate + THF L glutamate  (cytosol_0)
   Genes: CLO1313_RS04435_CDS_1

2. 5 10 Methenyltetrahydrofolate 5 hydrolase decyclizing, EC 1.5.1.15, 3.5.4.9
   H2O + 5 10 Methenyltetrahydrofolate <=> 10 Formyltetrahydrofolate + H plus  (cytosol_0)
   Genes: CLO1313_RS05690_CDS_1

3. Formate tetrahydrofolate ligase ADP forming, EC 6.3.4.3
   ATP + Formate + Tetrahydrofolate => 10 Formyltetrahydrofolate + ADP + Phosphate  (cytosol_0)
   Genes: CLO1313_RS00160_CDS_1 or CLO1313_RS05155_CDS_1 or CLO1313_RS05160_CDS_1

4. 5 10 methylenetetrahydrofolate NADP plus oxidoreductase, EC 1.5.1.5
   5 10 Methylenetetrahydrofolate + NADP <=> 5 10 Methenyltetrahydrofolate + NADPH  (cytosol_0)
   Genes: CLO1313_RS05690_CDS_1

5. dihydrofolate NADP plus oxidoreductase
   Dihydrofolate + NADP => Folate + H plus + NADPH  (cytosol_0)
   Genes: CLO1313_RS05255_CDS_1

6. 2 Amino 4 hydroxy 6 erythro 1 2 3 trihydroxypropyl dihydropteridine triphosphate phosphohydrolase alkaline optimum, EC 3.1.3.1
   7 8 Dihydroneopterin 3 triphosphate + 3 H2O => Dihydroneopterin + 3 H plus + 3 Phosphate  (cytosol_0)
   Genes: Unknown

7. glycolaldehyde NAD plus oxidoreductase, EC 1.2.1.21
   Glycolaldehyde + H2O + NAD => Glycolate + 2 H plus + NADH  (cytosol_0)
   Genes: Unknown

Genes: CLO1313_RS04435_CDS_1, CLO1313_RS00160_CDS_1, CLO1313_RS05155_CDS_1, CLO1313_RS05160_CDS_1, CLO1313_RS05690_CDS_1, CLO1313_RS05255_CDS_1, Unknown